Nitrogen cycle - Bradyrhizobium xenonodulans
KEGG pathway bxn01310
Organism: Bradyrhizobium xenonodulans (Prokaryotes > Bacteria > Alphaproteobacteria > Bradyrhizobium)
The steps and any description are KEGG's general ones. This genome's genes are matched to them by orthology.
Only part of this genome's gene assignments is listed here.
Class: Pathway map

## Denitrification, nitrate => nitrogen (module M00529, complete in this genome)
Step 1: Nitrate => Nitrite. Nitrite + Acceptor + H2O <=> Nitrate + Reduced acceptor (R00798, EC 1.7.99.-). Catalysed by nitrate reductase (cytochrome): napA (I3J27_31140).
* Alternative to step 1: Nitrate => Nitrite. 2 Ferrocytochrome + Nitrate <=> 2 Ferricytochrome + Nitrite + H2O (R03071, EC 1.9.6.1). Catalysed by nitrate reductase (cytochrome): napA.
Step 2: Nitrite => Nitric oxide. Nitric oxide + H2O + Ferricytochrome c <=> Nitrite + Ferrocytochrome c + H+ (R00783, EC 1.7.2.1). Catalysed by nitrite reductase (NO-forming): nirK (I3J27_31375). Alternatively: Nitric oxide + H2O + Oxidized azurin <=> Nitrite + Reduced azurin + H+ (R00785, EC 1.7.2.1). Catalysed by nitrite reductase (NO-forming): nirK.
Step 3: Nitric oxide => Nitrous oxide. Reaction R00294.
Step 4: Nitrous oxide => Nitrogen. Nitrogen + 2 Ferricytochrome c + H2O <=> Nitrous oxide + 2 Ferrocytochrome c + 2 H+ (R02804, EC 1.7.2.4). Catalysed by nitrous-oxide reductase: nosZ (I3J27_16950).

## Further reactions
* Nitrogen => Ammonia. 16 ATP + Nitrogen + 8 Reduced ferredoxin + 8 H+ + 16 H2O <=> 16 Orthophosphate + 16 ADP + 8 Oxidized ferredoxin + 2 Ammonia + Hydrogen (R05185, EC 1.18.6.1). Catalysed by nitrogenase molybdenum-iron protein alpha chain: nifD (I3J27_34315); nitrogenase iron protein NifH: nifH (I3J27_34185); nitrogenase molybdenum-iron protein beta chain: nifK (I3J27_34310).

## Modules complete in this genome
* Denitrification, nitrate => nitrogen (M00529)
* Nitrogen fixation, nitrogen => ammonia (M00175)
